Pool reactions in Homo sapiens
Subsystem of blankName (saracardoso/Metabolic_Models), a genome-scale metabolic model of Homo sapiens. It holds 25 reactions and 19 genes.

reaction | equation | compartment | EC | gene rule | PMID
MAR00010 | 1-acylglycerol-VLDL pool + H2O -> glycerol + fatty acid-VLDL pool | cytosol | 3.1.1.23 | MGLL or ABHD12 or ABHD6 | - Closed in the default model.
MAR00011 | 0.5 fatty acid-chylomicron pool + 0.5 fatty acid-VLDL pool -> fatty acid-uptake pool | extracellular | - | - | - Closed in the default model.
MAR00012 | fatty acid-uptake pool -> 0.0001 (10Z)-heptadecenoic acid + 0.0001 (11Z,14Z)-eicosadienoic acid + 0.0001 (11Z,14Z,17Z)-eicosatrienoic acid + 0.0001 (13Z)-eicosenoic acid + 0.0001 (13Z)-octadecenoic acid + 0.0001 (13Z,16Z)-docosadienoic acid + 0.0001 (4Z,7Z,10Z,13Z,16Z)-DPA + 0.0001 (6Z,9Z)-octadecadienoic acid + 0.0001 (6Z,9Z,12Z,15Z,18Z)-TPA + 0.0001 (6Z,9Z,12Z,15Z,18Z,21Z)-THA + 0.0001 (7Z)-octadecenoic acid + 0.0001 (7Z)-tetradecenoic acid + 0.0001 (9E)-tetradecenoic acid + 0.0001 (9Z,12Z,15Z,18Z)-TTA + 0.0001 (9Z,12Z,15Z,18Z,21Z)-TPA + 0.0001 10,13,16,19-docosatetraenoic acid + 0.0001 10,13,16-docosatriynoic acid + 0.0001 12,15,18,21-tetracosatetraenoic acid + 0.0001 13,16,19-docosatrienoic acid + 0.0001 7-palmitoleic acid + 0.0001 8,11-eicosadienoic acid + 0.0001 9-eicosenoic acid + 0.0001 9-heptadecylenic acid + 0.0001 adrenic acid + 0.0082 arachidonate + 0.0001 behenic acid + 0.0001 cerotic acid + 0.0001 cis-cetoleic acid + 0.0001 cis-erucic acid + 0.0001 cis-gondoic acid + 0.0001 cis-vaccenic acid + 0.0041 DHA + 0.002 dihomo-gamma-linolenate + 0.0001 DPA + 0.0001 eicosanoate + 0.0001 elaidate + 0.001 EPA + 0.0001 gamma-linolenate + 0.0001 henicosanoic acid + 0.0001 lauric acid + 0.0001 lignocerate + 0.1535 linoleate + 0.0092 linolenate + 0.0001 margaric acid + 0.0001 mead acid + 0.0338 myristic acid + 0.0001 nervonic acid + 0.0001 nonadecylic acid + 0.3837 oleate + 0.0001 omega-3-arachidonic acid + 0.3015 palmitate + 0.0522 palmitolate + 0.0001 pentadecylic acid + 0.0001 physeteric acid + 0.046 stearate + 0.0001 stearidonic acid + 0.0001 tricosanoic acid + 0.0001 tridecylic acid + 0.0001 ximenic acid | extracellular | - | - | - Closed in the default model.
MAR00013 | HDL -> 20 cholesterol + 160 cholesterol-ester pool + HDL remnant | extracellular | 3.1.1.34 | LPL | - Closed in the default model.
MAR00014 | LDL -> 680 cholesterol + 1515 cholesterol-ester pool + LDL remnant | extracellular | 3.1.1.34 | LPL | - Closed in the default model.
MAR00477 | 2 bile-PC pool + PC-LD pool + PE-LD pool -> phospholipids extracellular pool | extracellular | - | - | - Closed in the default model.
MAR01185 | 4(R)-hydroxy-dodec-(6Z)-enoate + CoA -> (2E)-dodecenoyl-CoA + H+ + O2 | mitochondria | - | - | -
MAR01227 | 4(S)-hydroxy-dodec-(6Z)-enoate + CoA -> (2E)-dodecenoyl-CoA + H+ + O2 | mitochondria | - | - | -
MAR05233 | HDL remnant -> 2 apoA1 + 30 H+ + 90 PC-LD pool + 25 PE-LD pool + 30 PS-LD pool + 75 SM pool | lysosome | - | - | - Closed in the default model.
MAR05234 | 2 apoA1 + 20 cholesterol + 160 cholesterol-ester pool + 30 H+ + 90 PC-LD pool + 25 PE-LD pool + 30 PS-LD pool + 75 SM pool -> HDL | endoplasmic reticulum | - | - | - Closed in the default model.
MAR05238 | LDL remnant -> 25 2-lysolecithin pool + apoB100 + 110 CDP-diacylglycerol-LD-PI pool + 220 H+ + 425 PC-LD pool + 30 PE-LD pool + 160 SM pool | lysosome | - | - | - Closed in the default model.
MAR05239 | 25 2-lysolecithin pool + apoB100 + 110 CDP-diacylglycerol-LD-PI pool + 680 cholesterol + 1515 cholesterol-ester pool + 220 H+ + 425 PC-LD pool + 30 PE-LD pool + 160 SM pool -> LDL | endoplasmic reticulum | - | - | - Closed in the default model.
MAR05243 | VLDL remnant -> 165 2-lysolecithin pool + apoB100 + 7 apoE + 500 cholesterol + 1645 cholesterol-ester pool + H+ + 2165 PC-LD pool + 185 PE-LD pool + PI pool + 755 SM pool | lysosome | - | - | - Closed in the default model.
cholesterol-ester pool formation and breakdown | cholesterol-ester pool -> 0.0004 cholesterol-ester-10,13,16,19-docosa + 0.0004 cholesterol-ester-10,13,16-docosa + 0.0004 cholesterol-ester-10-hepta + 0.0004 cholesterol-ester-11,14,17-eico + 0.0004 cholesterol-ester-11,14-eicosa + 0.0004 cholesterol-ester-11-docose + 0.0004 cholesterol-ester-11-eico + 0.0004 cholesterol-ester-12,15,18,21-tetracosa + 0.0004 cholesterol-ester-13,16,19-doco + 0.0004 cholesterol-ester-13,16-docosa + 0.0004 cholesterol-ester-13-docose + 0.0004 cholesterol-ester-13-eicose + 0.0004 cholesterol-ester-13-octade + 0.0004 cholesterol-ester-15-tetra + 0.0278 cholesterol-ester-4,7,10,13,16,19-doco + 0.0038 cholesterol-ester-4,7,10,13,16-docosa + 0.0116 cholesterol-ester-5,8,11,14,17-eico + 0.0004 cholesterol-ester-5,8,11-eico + 0.0004 cholesterol-ester-5-tetra + 0.0004 cholesterol-ester-6,9,12,15,18,21-tetra + 0.0004 cholesterol-ester-6,9,12,15,18-tetraco + 0.0025 cholesterol-ester-6,9,12,15-octa + 0.0004 cholesterol-ester-6,9-octa + 0.0059 cholesterol-ester-7,10,13,16,19-docosa + 0.0014 cholesterol-ester-7,10,13,16-docosa + 0.0004 cholesterol-ester-7-hexa + 0.0004 cholesterol-ester-7-octade + 0.0004 cholesterol-ester-7-tetrade + 0.0115 cholesterol-ester-8,11,14,17-eico + 0.0004 cholesterol-ester-8,11-eico + 0.0004 cholesterol-ester-9,12,15,18,21-tetra + 0.0004 cholesterol-ester-9,12,15,18-tetraco + 0.0004 cholesterol-ester-9-eicose + 0.0004 cholesterol-ester-9-heptade + 0.0004 cholesterol-ester-9-octa + 0.0004 cholesterol-ester-9-tetrade + 0.1083 cholesterol-ester-arach + 0.025 cholesterol-ester-cis-vac + 0.0215 cholesterol-ester-dihomo-gamma + 0.0004 cholesterol-ester-docosa + 0.0004 cholesterol-ester-eico + 0.0029 cholesterol-ester-gamma-lin + 0.0004 cholesterol-ester-heneico + 0.0004 cholesterol-ester-hepta + 0.0004 cholesterol-ester-hexacosa + 0.0004 cholesterol-ester-hexecose + 0.0004 cholesterol-ester-laur + 0.1915 cholesterol-ester-lin + 0.0084 cholesterol-ester-linolen + 0.0133 cholesterol-ester-myrist + 0.0004 cholesterol-ester-nanode + 0.1545 cholesterol-ester-ol + 0.222 cholesterol-ester-palm + 0.0219 cholesterol-ester-palmn + 0.0004 cholesterol-ester-penta + 0.1498 cholesterol-ester-stea + 0.0004 cholesterol-ester-tetraco + 0.0004 cholesterol-ester-trico + 0.0004 cholesterol-ester-tridec | lysosome | - | - | - Closed in the default model.
MAR05244 | 165 2-lysolecithin pool + apoB100 + 7 apoE + 500 cholesterol + 1645 cholesterol-ester pool + H+ + 2165 PC-LD pool + 185 PE-LD pool + PI pool + 755 SM pool + 10385 TAG-VLDL pool -> VLDL | endoplasmic reticulum | - | - | - Closed in the default model.
MAR05247 | chylomicron remnant -> 2-lysolecithin pool + apoB48 + apoE + 2 cholesterol + 3 cholesterol-ester pool + 2 H+ + PC-LD pool + PE-LD pool + PI pool + PS-LD pool + SM pool + 90 TAG-chylomicron pool | lysosome | - | - | - Closed in the default model.
MAR09022 | TAG-extraction -> 0.5 TAG-chylomicron pool + 0.5 TAG-VLDL pool | extracellular | - | - | -
1-acylglycerol-3-phosphate pool formation and breakdown | 1-acylglycerol-3P pool -> 0.0004 1-acylglycerol-3P-10,13,16,19-doco + 0.0004 1-acylglycerol-3P-10,13,16-docosa + 0.0004 1-acylglycerol-3P-10-heptade + 0.0004 1-acylglycerol-3P-11,14,17-eico + 0.0004 1-acylglycerol-3P-11,14-eicosa + 0.0004 1-acylglycerol-3P-11-docose + 0.0004 1-acylglycerol-3P-11-eico + 0.0004 1-acylglycerol-3P-12,15,18,21-tetra + 0.0004 1-acylglycerol-3P-13,16,19-doco + 0.0004 1-acylglycerol-3P-13,16-docosa + 0.0004 1-acylglycerol-3P-13-docose + 0.0004 1-acylglycerol-3P-13-eicose + 0.0004 1-acylglycerol-3P-13-octade + 0.0004 1-acylglycerol-3P-15-tetra + 0.0278 1-acylglycerol-3P-4,7,10,13,16,19-doco + 0.0038 1-acylglycerol-3P-4,7,10,13,16-docosa + 0.0116 1-acylglycerol-3P-5,8,11,14,17-eico + 0.0004 1-acylglycerol-3P-5,8,11-eico + 0.0004 1-acylglycerol-3P-5-tetrade + 0.0004 1-acylglycerol-3P-6,9,12,15,18,21-tetra + 0.0004 1-acylglycerol-3P-6,9,12,15,18-tetraco + 0.0025 1-acylglycerol-3P-6,9,12,15-octa + 0.0004 1-acylglycerol-3P-6,9-octa + 0.0059 1-acylglycerol-3P-7,10,13,16,19-docosa + 0.0014 1-acylglycerol-3P-7,10,13,16-docosa + 0.0004 1-acylglycerol-3P-7-hexade + 0.0004 1-acylglycerol-3P-7-octade + 0.0004 1-acylglycerol-3P-7-tetrade + 0.0115 1-acylglycerol-3P-8,11,14,17-eico + 0.0004 1-acylglycerol-3P-8,11-eico + 0.0004 1-acylglycerol-3P-9,12,15,18,21-tetra + 0.0004 1-acylglycerol-3P-9,12,15,18-tetraco + 0.0004 1-acylglycerol-3P-9-eicose + 0.0004 1-acylglycerol-3P-9-heptade + 0.0004 1-acylglycerol-3P-9-octade + 0.0004 1-acylglycerol-3P-9-tetrade + 0.1083 1-acylglycerol-3P-arach + 0.025 1-acylglycerol-3P-cis-vac + 0.0215 1-acylglycerol-3P-dihomo-gamma + 0.0004 1-acylglycerol-3P-docosa + 0.0004 1-acylglycerol-3P-eico + 0.0029 1-acylglycerol-3P-gamma-lin + 0.0004 1-acylglycerol-3P-heneico + 0.0004 1-acylglycerol-3P-heptade + 0.0004 1-acylglycerol-3P-hexacosa + 0.0004 1-acylglycerol-3P-hexecose + 0.0004 1-acylglycerol-3P-laur + 0.1915 1-acylglycerol-3P-lin + 0.0084 1-acylglycerol-3P-linolen + 0.0133 1-acylglycerol-3P-myrist + 0.0004 1-acylglycerol-3P-nanode + 0.1545 1-acylglycerol-3P-ol + 0.222 1-acylglycerol-3P-palm + 0.0219 1-acylglycerol-3P-palmn + 0.0004 1-acylglycerol-3P-pentade + 0.1498 1-acylglycerol-3P-stea + 0.0004 1-acylglycerol-3P-tetraco + 0.0004 1-acylglycerol-3P-trico + 0.0004 1-acylglycerol-3P-tridec | cytosol | - | - | - Closed in the default model.
MAR00561 | 0.0001 1-acylglycerol-3P-10,13,16,19-doco + 0.0001 1-acylglycerol-3P-10,13,16-docosa + 0.0001 1-acylglycerol-3P-10-heptade + 0.0001 1-acylglycerol-3P-11,14,17-eico + 0.0001 1-acylglycerol-3P-11,14-eicosa + 0.0001 1-acylglycerol-3P-11-docose + 0.0001 1-acylglycerol-3P-11-eico + 0.0001 1-acylglycerol-3P-12,15,18,21-tetra + 0.0001 1-acylglycerol-3P-13,16,19-doco + 0.0001 1-acylglycerol-3P-13,16-docosa + 0.0001 1-acylglycerol-3P-13-docose + 0.0001 1-acylglycerol-3P-13-eicose + 0.0001 1-acylglycerol-3P-13-octade + 0.0001 1-acylglycerol-3P-15-tetra + 0.0081 1-acylglycerol-3P-4,7,10,13,16,19-doco + 0.0016 1-acylglycerol-3P-4,7,10,13,16-docosa + 0.0003 1-acylglycerol-3P-5,8,11,14,17-eico + 0.0001 1-acylglycerol-3P-5,8,11-eico + 0.0001 1-acylglycerol-3P-5-tetrade + 0.0001 1-acylglycerol-3P-6,9,12,15,18,21-tetra + 0.0001 1-acylglycerol-3P-6,9,12,15,18-tetraco + 0.0025 1-acylglycerol-3P-6,9,12,15-octa + 0.0001 1-acylglycerol-3P-6,9-octa + 0.0018 1-acylglycerol-3P-7,10,13,16,19-docosa + 0.0032 1-acylglycerol-3P-7,10,13,16-docosa + 0.0229 1-acylglycerol-3P-7-hexade + 0.0001 1-acylglycerol-3P-7-octade + 0.0001 1-acylglycerol-3P-7-tetrade + 0.0001 1-acylglycerol-3P-8,11,14,17-eico + 0.0001 1-acylglycerol-3P-8,11-eico + 0.0001 1-acylglycerol-3P-9,12,15,18,21-tetra + 0.0001 1-acylglycerol-3P-9,12,15,18-tetraco + 0.0001 1-acylglycerol-3P-9-eicose + 0.0001 1-acylglycerol-3P-9-heptade + 0.0001 1-acylglycerol-3P-9-octade + 0.0001 1-acylglycerol-3P-9-tetrade + 0.0521 1-acylglycerol-3P-arach + 0.0217 1-acylglycerol-3P-cis-vac + 0.0023 1-acylglycerol-3P-dihomo-gamma + 0.0001 1-acylglycerol-3P-docosa + 0.0001 1-acylglycerol-3P-eico + 0.003 1-acylglycerol-3P-gamma-lin + 0.0001 1-acylglycerol-3P-heneico + 0.0001 1-acylglycerol-3P-heptade + 0.0001 1-acylglycerol-3P-hexacosa + 0.0001 1-acylglycerol-3P-hexecose + 0.0001 1-acylglycerol-3P-laur + 0.281 1-acylglycerol-3P-lin + 0.0119 1-acylglycerol-3P-linolen + 0.0024 1-acylglycerol-3P-myrist + 0.0001 1-acylglycerol-3P-nanode + 0.4226 1-acylglycerol-3P-ol + 0.12 1-acylglycerol-3P-palm + 0.0001 1-acylglycerol-3P-palmn + 0.0001 1-acylglycerol-3P-pentade + 0.0384 1-acylglycerol-3P-stea + 0.0001 1-acylglycerol-3P-tetraco + 0.0001 1-acylglycerol-3P-trico + 0.0001 1-acylglycerol-3P-tridec -> 1-acylglycerol-3P-bile-PC pool | cytosol | - | - | 3111757 Closed in the default model.
acyl-CoA pool formation and breakdown | acyl-CoA pool -> 0.0004 (10Z)-heptadecenoyl-CoA + 0.0004 (11Z)-docosenoyl-CoA + 0.0004 (11Z)-eicosenoyl-CoA + 0.0004 (11Z,14Z)-eicosadienoyl-CoA + 0.0004 (11Z,14Z,17Z)-eicosatrienoyl-CoA + 0.0004 (13Z)-docosenoyl-CoA + 0.0004 (13Z)-eicosenoyl-CoA + 0.0004 (13Z)-octadecenoyl-CoA + 0.0004 (13Z,16Z)-docosadienoyl-CoA + 0.0004 (15Z)-tetracosenoyl-CoA + 0.0038 (4Z,7Z,10Z,13Z,16Z)-docosapentaenoyl-CoA + 0.0278 (4Z,7Z,10Z,13Z,16Z,19Z)-docosahexaenoyl-CoA + 0.0004 (5Z,8Z,11Z)-eicosatrienoyl-CoA + 0.0116 (5Z,8Z,11Z,14Z,17Z)-eicosapentaenoyl-CoA + 0.0004 (6Z,9Z)-octadecadienoyl-CoA + 0.0025 (6Z,9Z,12Z,15Z)-octadecatetraenoyl-CoA + 0.0004 (6Z,9Z,12Z,15Z,18Z)-tetracosapentaenoyl-CoA + 0.0004 (6Z,9Z,12Z,15Z,18Z,21Z)-tetracosahexaenoyl-CoA + 0.0004 (7Z)-octadecenoyl-CoA + 0.0004 (7Z)-tetradecenoyl-CoA + 0.0014 (7Z,10Z,13Z,16Z)-docosatetraenoyl-CoA + 0.0059 (7Z,10Z,13Z,16Z,19Z)-docosapentaenoyl-CoA + 0.0004 (8Z,11Z)-eicosadienoyl-CoA + 0.0115 (8Z,11Z,14Z,17Z)-eicosatetraenoyl-CoA + 0.0004 (9E)-octadecenoyl-CoA + 0.0004 (9E)-tetradecenoyl-CoA + 0.0004 (9Z,12Z,15Z,18Z)-tetracosatetraenoyl-CoA + 0.0004 (9Z,12Z,15Z,18Z,21Z)-tetracosapentaenoyl-CoA + 0.0004 10,13,16,19-docosatetraenoyl-CoA + 0.0004 10,13,16-docosatrienoyl-CoA + 0.0004 12,15,18,21-tetracosatetraenoyl-CoA + 0.0004 13,16,19-docosatrienoyl-CoA + 0.0004 5-tetradecenoyl-CoA + 0.0004 7-hexadecenoyl-CoA + 0.0004 9-eicosenoyl-CoA + 0.0004 9-heptadecenoyl-CoA + 0.1083 arachidonyl-CoA + 0.025 cis-vaccenoyl-CoA + 0.0215 dihomo-gamma-linolenoyl-CoA + 0.0004 docosanoyl-CoA + 0.0004 eicosanoyl-CoA + 0.0029 gamma-linolenoyl-CoA + 0.0004 heneicosanoyl-CoA + 0.0004 heptadecanoyl-CoA + 0.0004 hexacosanoyl-CoA + 0.0004 hexacosenoyl-CoA + 0.0004 lauroyl-CoA + 0.0084 linolenoyl-CoA + 0.1915 linoleoyl-CoA + 0.0133 myristoyl-CoA + 0.0004 nonadecanoyl-CoA + 0.1545 oleoyl-CoA + 0.0219 palmitoleoyl-CoA + 0.222 palmitoyl-CoA + 0.0004 pentadecanoyl-CoA + 0.1498 stearoyl-CoA + 0.0004 tetracosanoyl-CoA + 0.0004 tricosanoyl-CoA + 0.0004 tridecanoyl-CoA | cytosol | - | - | - Closed in the default model.
MAR00553 | 0.0001 (10Z)-heptadecenoyl-CoA + 0.0001 (11Z)-docosenoyl-CoA + 0.0001 (11Z)-eicosenoyl-CoA + 0.0001 (11Z,14Z)-eicosadienoyl-CoA + 0.0001 (11Z,14Z,17Z)-eicosatrienoyl-CoA + 0.0001 (13Z)-docosenoyl-CoA + 0.0001 (13Z)-eicosenoyl-CoA + 0.0001 (13Z)-octadecenoyl-CoA + 0.0001 (13Z,16Z)-docosadienoyl-CoA + 0.0001 (15Z)-tetracosenoyl-CoA + 0.0016 (4Z,7Z,10Z,13Z,16Z)-docosapentaenoyl-CoA + 0.0081 (4Z,7Z,10Z,13Z,16Z,19Z)-docosahexaenoyl-CoA + 0.0001 (5Z,8Z,11Z)-eicosatrienoyl-CoA + 0.0003 (5Z,8Z,11Z,14Z,17Z)-eicosapentaenoyl-CoA + 0.0001 (6Z,9Z)-octadecadienoyl-CoA + 0.0025 (6Z,9Z,12Z,15Z)-octadecatetraenoyl-CoA + 0.0001 (6Z,9Z,12Z,15Z,18Z)-tetracosapentaenoyl-CoA + 0.0001 (6Z,9Z,12Z,15Z,18Z,21Z)-tetracosahexaenoyl-CoA + 0.0001 (7Z)-octadecenoyl-CoA + 0.0001 (7Z)-tetradecenoyl-CoA + 0.0032 (7Z,10Z,13Z,16Z)-docosatetraenoyl-CoA + 0.0018 (7Z,10Z,13Z,16Z,19Z)-docosapentaenoyl-CoA + 0.0001 (8Z,11Z)-eicosadienoyl-CoA + 0.0001 (8Z,11Z,14Z,17Z)-eicosatetraenoyl-CoA + 0.0001 (9E)-octadecenoyl-CoA + 0.0001 (9E)-tetradecenoyl-CoA + 0.0001 (9Z,12Z,15Z,18Z)-tetracosatetraenoyl-CoA + 0.0001 (9Z,12Z,15Z,18Z,21Z)-tetracosapentaenoyl-CoA + 0.0001 10,13,16,19-docosatetraenoyl-CoA + 0.0001 10,13,16-docosatrienoyl-CoA + 0.0001 12,15,18,21-tetracosatetraenoyl-CoA + 0.0001 13,16,19-docosatrienoyl-CoA + 0.0001 5-tetradecenoyl-CoA + 0.0229 7-hexadecenoyl-CoA + 0.0001 9-eicosenoyl-CoA + 0.0001 9-heptadecenoyl-CoA + 0.0521 arachidonyl-CoA + 0.0217 cis-vaccenoyl-CoA + 0.0023 dihomo-gamma-linolenoyl-CoA + 0.0001 docosanoyl-CoA + 0.0001 eicosanoyl-CoA + 0.003 gamma-linolenoyl-CoA + 0.0001 heneicosanoyl-CoA + 0.0001 heptadecanoyl-CoA + 0.0001 hexacosanoyl-CoA + 0.0001 hexacosenoyl-CoA + 0.0001 lauroyl-CoA + 0.0119 linolenoyl-CoA + 0.281 linoleoyl-CoA + 0.0024 myristoyl-CoA + 0.0001 nonadecanoyl-CoA + 0.4226 oleoyl-CoA + 0.0001 palmitoleoyl-CoA + 0.12 palmitoyl-CoA + 0.0001 pentadecanoyl-CoA + 0.0384 stearoyl-CoA + 0.0001 tetracosanoyl-CoA + 0.0001 tricosanoyl-CoA + 0.0001 tridecanoyl-CoA -> acyl-CoA-bile-PC pool | cytosol | - | - | 3111757 Closed in the default model.
cholesterol-ester pool formation and breakdown | cholesterol-ester pool -> 0.0004 cholesterol-ester-10,13,16,19-docosa + 0.0004 cholesterol-ester-10,13,16-docosa + 0.0004 cholesterol-ester-10-hepta + 0.0004 cholesterol-ester-11,14,17-eico + 0.0004 cholesterol-ester-11,14-eicosa + 0.0004 cholesterol-ester-11-docose + 0.0004 cholesterol-ester-11-eico + 0.0004 cholesterol-ester-12,15,18,21-tetracosa + 0.0004 cholesterol-ester-13,16,19-doco + 0.0004 cholesterol-ester-13,16-docosa + 0.0004 cholesterol-ester-13-docose + 0.0004 cholesterol-ester-13-eicose + 0.0004 cholesterol-ester-13-octade + 0.0004 cholesterol-ester-15-tetra + 0.0278 cholesterol-ester-4,7,10,13,16,19-doco + 0.0038 cholesterol-ester-4,7,10,13,16-docosa + 0.0116 cholesterol-ester-5,8,11,14,17-eico + 0.0004 cholesterol-ester-5,8,11-eico + 0.0004 cholesterol-ester-5-tetra + 0.0004 cholesterol-ester-6,9,12,15,18,21-tetra + 0.0004 cholesterol-ester-6,9,12,15,18-tetraco + 0.0025 cholesterol-ester-6,9,12,15-octa + 0.0004 cholesterol-ester-6,9-octa + 0.0059 cholesterol-ester-7,10,13,16,19-docosa + 0.0014 cholesterol-ester-7,10,13,16-docosa + 0.0004 cholesterol-ester-7-hexa + 0.0004 cholesterol-ester-7-octade + 0.0004 cholesterol-ester-7-tetrade + 0.0115 cholesterol-ester-8,11,14,17-eico + 0.0004 cholesterol-ester-8,11-eico + 0.0004 cholesterol-ester-9,12,15,18,21-tetra + 0.0004 cholesterol-ester-9,12,15,18-tetraco + 0.0004 cholesterol-ester-9-eicose + 0.0004 cholesterol-ester-9-heptade + 0.0004 cholesterol-ester-9-octa + 0.0004 cholesterol-ester-9-tetrade + 0.1083 cholesterol-ester-arach + 0.025 cholesterol-ester-cis-vac + 0.0215 cholesterol-ester-dihomo-gamma + 0.0004 cholesterol-ester-docosa + 0.0004 cholesterol-ester-eico + 0.0029 cholesterol-ester-gamma-lin + 0.0004 cholesterol-ester-heneico + 0.0004 cholesterol-ester-hepta + 0.0004 cholesterol-ester-hexacosa + 0.0004 cholesterol-ester-hexecose + 0.0004 cholesterol-ester-laur + 0.1915 cholesterol-ester-lin + 0.0084 cholesterol-ester-linolen + 0.0133 cholesterol-ester-myrist + 0.0004 cholesterol-ester-nanode + 0.1545 cholesterol-ester-ol + 0.222 cholesterol-ester-palm + 0.0219 cholesterol-ester-palmn + 0.0004 cholesterol-ester-penta + 0.1498 cholesterol-ester-stea + 0.0004 cholesterol-ester-tetraco + 0.0004 cholesterol-ester-trico + 0.0004 cholesterol-ester-tridec | endoplasmic reticulum | - | - | - Closed in the default model.
MAR00031 | 0.19 1,2-diacylglycerol-LD-TAG pool + 0.0014 1-acyl-PE pool + 0.0024 1-radyl-2-acyl-sn-glycero-3-phosphocholine + 0.0006 2-lysolecithin pool + 0.005 cholesterol + 0.34 cholesterol-ester pool + 0.0008 O-1-alk-1-enyl-2-acyl-sn-glycero-3-phosphoethanolamine + 0.0092 PC-LD pool + 0.0034 PE-LD pool + 0.0016 PI pool + 0.0002 PS-LD pool + 0.0004 SM pool + 0.44 TAG-LD pool + 0.005 fatty acid pool -> lipid droplet | cytosol | - | PLIN3 or FITM1 or PLIN2 or PLIN1 or PLIN4 or BSCL2 or CIDEA or FITM2 | - Closed in the default model.
MAR00032 | lipid droplet -> 0.19 1,2-diacylglycerol-LD-TAG pool + 0.0014 1-acyl-PE pool + 0.0024 1-radyl-2-acyl-sn-glycero-3-phosphocholine + 0.0006 2-lysolecithin pool + 0.005 cholesterol + 0.34 cholesterol-ester pool + 0.0008 O-1-alk-1-enyl-2-acyl-sn-glycero-3-phosphoethanolamine + 0.0092 PC-LD pool + 0.0034 PE-LD pool + 0.0016 PI pool + 0.0002 PS-LD pool + 0.0004 SM pool + 0.44 TAG-LD pool + 0.005 fatty acid pool | cytosol | - | PRKACA or PRKACB or PRKACG or FABP4 or PPP1CA or PPP1CC or PPP1CB | - Closed in the default model.
Fatty acid pool formation and breakdown | fatty acid pool -> 0.0004 (10Z)-heptadecenoic acid + 0.0004 (11Z,14Z)-eicosadienoic acid + 0.0004 (11Z,14Z,17Z)-eicosatrienoic acid + 0.0004 (13Z)-eicosenoic acid + 0.0004 (13Z)-octadecenoic acid + 0.0004 (13Z,16Z)-docosadienoic acid + 0.0038 (4Z,7Z,10Z,13Z,16Z)-DPA + 0.0004 (6Z,9Z)-octadecadienoic acid + 0.0004 (6Z,9Z,12Z,15Z,18Z)-TPA + 0.0004 (6Z,9Z,12Z,15Z,18Z,21Z)-THA + 0.0004 (7Z)-octadecenoic acid + 0.0004 (7Z)-tetradecenoic acid + 0.0004 (9E)-tetradecenoic acid + 0.0004 (9Z,12Z,15Z,18Z)-TTA + 0.0004 (9Z,12Z,15Z,18Z,21Z)-TPA + 0.0004 10,13,16,19-docosatetraenoic acid + 0.0004 10,13,16-docosatriynoic acid + 0.0004 12,15,18,21-tetracosatetraenoic acid + 0.0004 13,16,19-docosatrienoic acid + 0.0004 7-palmitoleic acid + 0.0004 8,11-eicosadienoic acid + 0.0004 9-eicosenoic acid + 0.0004 9-heptadecylenic acid + 0.0014 adrenic acid + 0.1083 arachidonate + 0.0004 behenic acid + 0.0004 cerotic acid + 0.0004 cis-cetoleic acid + 0.0004 cis-erucic acid + 0.0004 cis-gondoic acid + 0.025 cis-vaccenic acid + 0.0278 DHA + 0.0215 dihomo-gamma-linolenate + 0.0059 DPA + 0.0004 eicosanoate + 0.0004 elaidate + 0.0116 EPA + 0.0029 gamma-linolenate + 0.0004 henicosanoic acid + 0.0004 lauric acid + 0.0004 lignocerate + 0.1915 linoleate + 0.0084 linolenate + 0.0004 margaric acid + 0.0004 mead acid + 0.0133 myristic acid + 0.0004 nervonic acid + 0.0004 nonadecylic acid + 0.1545 oleate + 0.0115 omega-3-arachidonic acid + 0.222 palmitate + 0.0219 palmitolate + 0.0004 pentadecylic acid + 0.0004 physeteric acid + 0.1498 stearate + 0.0025 stearidonic acid + 0.0004 tricosanoic acid + 0.0004 tridecylic acid + 0.0004 ximenic acid | cytosol | - | - | - Closed in the default model.